AGORA2 Escherichia coli P0305260 10, a genome-scale metabolic model of Escherichia coli P0305260 10: subsystems with one or two reactions

Carbon fixation pathways in prokaryotes
- 3-hydroxypropanoyl-CoA(4-) <=> H2O + acryloyl-CoA(4-) in the cytosol. 3-Hydroxypropionyl-CoA hydro-lyase, encoded by ECP030526010_RS12935 or ECP030526010_RS20755.

Benzoate degradation
- CoA + 3-Oxoadipyl-CoA => Acetyl-CoA + Succinyl-CoA in the cytosol. 3-oxoadipyl-CoA thiolase (EC 2.3.1.174), no gene assigned.
- 2-Carboxy-2,5-dihydro-5-oxofuran-2-acetate <=> 3-Carboxy-cis,cis-muconate + H+ in the cytosol. 2-Carboxy-2,5-dihydro-5-oxofuran-2-acetate lyase (decyclizing) (EC 5.5.1.2), encoded by ECP030526010_RS24060.

Aminobenzoate degradation
- 4-nitrophenyl phosphate(2-) + H2O => H+ + phosphate + 4-Hydroxynitrobenzene, p-Nitrophenol in the cytosol. 4-Nitrophenyl phosphate phosphohydrolase (EC 3.1.3.1, 3.1.3.2, 3.1.3.41), encoded by ECP030526010_RS02350.
- Benzamide + H2O => benzoate + Ammonium in the cytosol. Acylamide aminohydrolase (EC 3.5.1.4), encoded by ECP030526010_RS01185.

Beta-alanine metabolism
- 4-Aminobutanal + H2O + NAD+ => 4-Aminobutanoate + 2 H+ + NADH in the cytosol. Aminobutyraldehyde Dehydrogenase (EC 1.2.1.-, 1.2.1.19, 1.2.1.3), encoded by ECP030526010_RS07365.
- L-aspartate + H+ => beta-alanine + CO2 in the cytosol. Aspartate 1-Decarboxylase (EC 4.1.1.11, 4.1.1.15), encoded by 1116084.3.119.peg.

Transport, extracellular
- Benzamide [extracellular space] <=> Benzamide [periplasm]. Benzamide diffusion extracellular to periplasm, no gene assigned.

Biosynthesis of siderophore group nonribosomal peptides
- H2O + Isochorismate => 2,3-Dihydro-2,3-dihydroxybenzoate + Pyruvate in the cytosol. isochorismatase (EC 3.3.2.1), encoded by ECP030526010_RS03310.
- 2,3-Dihydro-2,3-dihydroxybenzoate + NAD+ <=> 2,3-Dihydroxybenzoate + H+ + NADH in the cytosol. 2,3-dihydro-2,3-dihydroxybenzoate dehydrogenase (EC 1.3.1.28), encoded by ECP030526010_RS03315.

Nucleotide sugar metabolism
- dTTP + D-Glucose 1-phosphate + H+ => dTDP-glucose(2-) + Diphosphate in the cytosol. Glucose-1-Phosphate Thymidylyltransferase (EC 2.7.7.24), encoded by ECP030526010_RS20475 or ECP030526010_RS02270.
- dTDP-glucose(2-) => dTDP-4-dehydro-6-deoxy-alpha-D-glucose(2-) + H2O in the cytosol. DTDPglucose 4, 6-Dehydratase (EC 4.2.1.46), encoded by ECP030526010_RS20470.

Heparan sulfate degradation
- H2O + Lactulose => D-Fructose + D-Galactose in the cytosol. B-galactosidase (Lactulose), encoded by 1116084.3.3297_12.peg or 1116084.3.422_12.peg.

tRNA Charging
- L-Glutamyl-tRNA(Glu) + H+ + NADPH => L-Glutamate 1-semialdehyde + NADP+ + tRNA (Glu) in the cytosol. glutamyl-tRNA reductase (EC 1.2.1.70), encoded by ECP030526010_RS06345.
- ATP + L-glutamate + tRNA (Glu) => AMP + L-Glutamyl-tRNA(Glu) + Diphosphate in the cytosol. Glutamyl-tRNA synthetase (EC 6.1.1.17), encoded by ECP030526010_RS13205.

Miscellaneous
- CO2 + H2O <=> H+ + Bicarbonate in the cytosol. Carboxylic Acid Dissociation (EC 4.2.1.1), encoded by ECP030526010_RS02170 or ECP030526010_RS00580.

Squalene and cholesterol synthesis
- Isopentenyl diphosphate <=> Dimethylallyl diphosphate in the cytosol. Isopentenyl-Diphosphate D-Isomerase (EC 5.3.3.2), encoded by ECP030526010_RS15505.

Oxidative phosphorylation
- H2O + Diphosphate => H+ + 2 phosphate in the cytosol. Inorganic Diphosphatase (EC 3.6.1.1), encoded by ECP030526010_RS22865.

Selenoamino acid metabolism
- ATP + H2O + Selenide => AMP + phosphate + Selenophosphate in the cytosol. Selenophosphate Synthase (EC 2.7.9.3), encoded by ECP030526010_RS09060.

Naphthalene degradation
- Naphthyl-2-methyl-succinic acid + Succinyl-CoA <=> Naphthyl-2-methyl-succinyl-CoA + Succinate in the cytosol. Acetyl-CoA:acetoacetyl-CoA transferase, alpha subunit (EC 2.8.3.8) (EC 2.8.3.-), encoded by (ECP030526010_RS12165 or ECP030526010_RS08690) and (ECP030526010_RS08690 or ECP030526010_RS12170).